AGORA2 Escherichia coli O157 H7 str EC1212: Drug metabolism (part 1 of 2)
Organism: Escherichia coli O157 H7 str EC1212
184 reactions and 5 genes.

1. 1-hydroxy S-ibuprofen beta-glucuronidase (1HIBUP_S_GLCAASE)
   1-hydroxy S-ibuprofen-glucuronide + H2O -> 1-hydroxy S-ibuprofen + D-glucuronate + H+  (cytosol)
   Genes: 941435.3.4785_56.peg or 941435.3.4786_56.peg

2. 1-OH-midazolam-glucuronide beta-glucuronidase (1HMDGLUC_GLCAASE)
   1-OH-midazolam-glucuronide + H2O -> 1-OH-midazolam + D-glucuronate  (cytosol)
   Genes: 941435.3.4785_56.peg or 941435.3.4786_56.peg

3. 2-hydroxy-atorvastatin-acyl-glucuronide beta-glucuronidase (2HATVACIDGLUC_GLCAASE)
   2-hydroxy-atorvastatin-acyl-glucuronide + H2O -> 2-hydroxy-atorvastatin-acid / ortho-hydroxy-atorvastatin acid + D-glucuronate + H+  (cytosol)
   Genes: 941435.3.4785_56.peg or 941435.3.4786_56.peg

4. 2-hydroxy-atorvastatin-lactone-glucuronide beta-glucuronidase (2HATVLACGLUC_GLCAASE)
   2-hydroxy-atorvastatin-lactone-glucuronide + H2O -> 2-hydroxy-atorvastatin-lactone / ortho-hydroxy-atorvastatin lactone + D-glucuronate  (cytosol)
   Genes: 941435.3.4785_56.peg or 941435.3.4786_56.peg

5. 2-hydroxy-S-ibuprofen beta-glucuronidase (2HIBUP_S_GLCAASE)
   2-hydroxy S-ibuprofen-glucuronide + H2O -> 2-hydroxy-S-ibuprofen + D-glucuronate + H+  (cytosol)
   Genes: 941435.3.4785_56.peg or 941435.3.4786_56.peg

6. 2-Hydroxy Carbamazepine Glucuronide beta-glucuronidase (2OH_CBZ_GLC_GLCAASE)
   2-Hydroxy Carbamazepine Glucuronide + H2O -> 2-Hydroxycarbamazepine + D-glucuronate  (cytosol)
   Genes: 941435.3.4785_56.peg or 941435.3.4786_56.peg

7. 2-Hydroxymetronidazole Glucuronide beta-glucuronidase (2OH_MTZ_GLC_GLCAASE)
   2-Hydroxymetronidazole Glucuronide + H2O -> 2-Hydroxymetronidazole + D-glucuronate  (cytosol)
   Genes: 941435.3.4785_56.peg or 941435.3.4786_56.peg

8. 3-hydroxy S-ibuprofen beta-glucuronidase (3HIBUP_S_GLCAASE)
   3-hydroxy S-ibuprofen-glucuronide + H2O -> 3-hydroxy S-ibuprofen + D-glucuronate + H+  (cytosol)
   Genes: 941435.3.4785_56.peg or 941435.3.4786_56.peg

9. 3-Hydroxy Carbamazepine Glucuronide beta-glucuronidase (3OH_CBZ_GLC_GLCAASE)
   3-Hydroxy Carbamazepine Glucuronide + H2O -> 3-Hydroxycarbamazepine + D-glucuronate  (cytosol)
   Genes: 941435.3.4785_56.peg or 941435.3.4786_56.peg

10. 3-Hydroxydesloratadine Glucuronide beta-glucuronidase (3OH_DLOR_GLC_GLCAASE)
   3-Hydroxydesloratadine Glucuronide + H2O -> 3-Hydroxydesloratadine + D-glucuronate  (cytosol)
   Genes: 941435.3.4785_56.peg or 941435.3.4786_56.peg

11. 3-Hydroxy N-Desethylamiodarone Glucuronide (3-Hydroxy_MDEA_Glc) (M15) beta-glucuronidase (3OH_MDEA_GLC_GLCAASE)
   3-Hydroxy N-Desethylamiodarone Glucuronide (3-Hydroxy_MDEA_Glc) (M15) + H2O -> 3-Hydroxy N-Desethylamiodarone (3-Hydroxy_MDEA) (M8) + D-glucuronate  (cytosol)
   Genes: 941435.3.4785_56.peg or 941435.3.4786_56.peg

12. 3-Hydroxymorphinan O-Glucuronide beta-glucuronidase (3OH_MXN_GLC_GLCAASE)
   3-Hydroxymorphinan O-Glucuronide + H2O -> 3-Hydroxymorphinan + D-glucuronate  (cytosol)
   Genes: 941435.3.4785_56.peg or 941435.3.4786_56.peg

13. 4-Dehydroxytempol 1-O-Glucuronide beta-glucuronidase (4DH_TPNO_1GLC_GLCAASE)
   4-Dehydroxytempol 1-O-Glucuronide + H2O -> 4-Dehydroxytempol + D-glucuronate + H+  (cytosol)
   Genes: 941435.3.4785_56.peg or 941435.3.4786_56.peg

14. 4-OH-midazolam-glucuronide beta-glucuronidase (4HMDGLUC_GLCAASE)
   4-OH-midazolam-glucuronide + H2O -> 4-OH-midazolam + D-glucuronate  (cytosol)
   Genes: 941435.3.4785_56.peg or 941435.3.4786_56.peg

15. 4-Hydroxydiclofenac Glucuronide beta-glucuronidase (4OH_DCF_GLC_GLCAASE)
   4-Hydroxydiclofenac Glucuronide + H2O -> 4-Hydroxydiclofenac + D-glucuronate + H+  (cytosol)
   Genes: 941435.3.4785_56.peg or 941435.3.4786_56.peg

16. 4-Hydroxybenzyl Ketoprofen Glucuronide beta-glucuronidase (4OH_KP_GLC_GLCAASE)
   4-Hydroxybenzyl Ketoprofen Glucuronide + H2O -> 4-Hydroxybenzyl Ketoprofen + D-glucuronate + H+  (cytosol)
   Genes: 941435.3.4785_56.peg or 941435.3.4786_56.peg

17. 4-Hydroxy Levamisole Glucuronide beta-glucuronidase (4OH_LEVOLE_GLC_GLCAASE)
   4-Hydroxy Levamisole Glucuronide + H2O -> 4-Hydroxy Levamisole (M1) + D-glucuronate  (cytosol)
   Genes: 941435.3.4785_56.peg or 941435.3.4786_56.peg

18. 4-Hydroxymethamphetamine Glucuronide beta-glucuronidase (4OH_METH_GLC_GLCAASE)
   4-Hydroxymethamphetamine Glucuronide + H2O -> 4-Hydroxymethamphetamine + D-glucuronate + H+  (cytosol)
   Genes: 941435.3.4785_56.peg or 941435.3.4786_56.peg

19. 4-Hydroxypropranolol Glucuronide beta-glucuronidase (4OH_PROPL_GLC_GLCAASE)
   4-Hydroxypropranolol Glucuronide + H2O -> 4-Hydroxypropanolol + D-glucuronate  (cytosol)
   Genes: 941435.3.4785_56.peg or 941435.3.4786_56.peg

20. 4-Hydroxy Triazolam Glucuronide beta-glucuronidase (4OH_TRZ_GLC_GLCAASE)
   4-Hydroxy Triazolam Glucuronide + H2O -> 4-Hydroxytriazolam + D-glucuronate  (cytosol)
   Genes: 941435.3.4785_56.peg or 941435.3.4786_56.peg

21. 4-Hydroxyvoriconazole Glucuronide beta-glucuronidase (4OH_VCZ_GLC_GLCAASE)
   4-Hydroxyvoriconazole Glucuronide + H2O -> 4-Hydroxyvoriconazole + D-glucuronate + H+  (cytosol)
   Genes: 941435.3.4785_56.peg or 941435.3.4786_56.peg

22. 5-hydroxy-fluvastatin-glucuronide beta-glucuronidase (5OHFVSGLU_GLCAASE)
   5-hydroxy-fluvastatin-glucuronide + H2O -> 5-hydroxy-fluvastatin + D-glucuronate  (cytosol)
   Genes: 941435.3.4785_56.peg or 941435.3.4786_56.peg

23. 5-Hydroxy-Sulfapyridine-O-Glucuronide beta-glucuronidase (5OH_SULFP_GLC_GLCAASE)
   5-Hydroxy-Sulfapyridine-O-Glucuronide + H2O -> 5-Hydroxy-Sulfapyridine + D-glucuronate + H+  (cytosol)
   Genes: 941435.3.4785_56.peg or 941435.3.4786_56.peg

24. 6-beta-OH-gliclazide-glucuronide beta-glucuronidase (6BHGLZGLC_GLCAASE)
   6-beta-OH-gliclazide-glucuronide + H2O -> 6-beta-OH-gliclazide + D-glucuronate  (cytosol)
   Genes: 941435.3.4785_56.peg or 941435.3.4786_56.peg

25. 6-hydroxy-fluvastatin-glucuronide beta-glucuronidase (6OHFVSGLU_GLCAASE)
   6-hydroxy-fluvastatin-glucuronide + H2O -> 6-hydroxy-fluvastatin + D-glucuronate  (cytosol)
   Genes: 941435.3.4785_56.peg or 941435.3.4786_56.peg

26. 7-beta-OH-gliclazide beta-glucuronidase (7BHGLZ_GLCAASE)
   7-beta-OH-gliclazide-glucuronide + H2O -> 7-beta-OH-gliclazide + D-glucuronate  (cytosol)
   Genes: 941435.3.4785_56.peg or 941435.3.4786_56.peg

27. 7-hydroxy-Efavirenz Glucuronide beta-glucuronidase (7OH_EFV_GLC_GLCAASE)
   7-hydroxy-Efavirenz Glucuronide + H2O -> 7-hydroxy-Efavirenz + D-glucuronate + H+  (cytosol)
   Genes: 941435.3.4785_56.peg or 941435.3.4786_56.peg

28. 8 14-Dihydroxyefavirenz Glucuronide beta-glucuronidase (814DIOH_EFV_GLC_GLCAASE)
   8,14-Dihydroxyefavirenz Glucuronide + H2O -> 8,14-Dihydroxyefavirenz + D-glucuronate + H+  (cytosol)
   Genes: 941435.3.4785_56.peg or 941435.3.4786_56.peg

29. 8-hydroxy-Efavirenz Glucuronide beta-glucuronidase (8OH_EFV_GLC_GLCAASE)
   8-hydroxy-Efavirenz Glucuronide + H2O -> 8-hydroxy-Efavirenz + D-glucuronate + H+  (cytosol)
   Genes: 941435.3.4785_56.peg or 941435.3.4786_56.peg

30. 5-aminosalicylic acid acetylation (AC5ASAc)
   5-Aminosalicylic Acid (Mesalamine) + Acetyl-CoA -> N-Acetyl-5-Aminosalicylic Acid + CoA  (cytosol)
   Genes: 941435.3.3251_48.peg or 941435.3.3252_48.peg

31. Acetaminophen glucuronide beta-glucuronidase (ACMPGLU_GLCAASE)
   Acetaminophen glucuronide + H2O -> acetaminophen/ paracetamol + D-glucuronate  (cytosol)
   Genes: 941435.3.4785_56.peg or 941435.3.4786_56.peg

32. Acetaminophen Glucuronide beta-glucuronidase (ACMP_GLC_GLCAASE)
   Acetaminophen Glucuronide + H2O -> acetaminophen/ paracetamol + D-glucuronate  (cytosol)
   Genes: 941435.3.4785_56.peg or 941435.3.4786_56.peg

33. Acetyl 4-Aminobenzoylglycine Glucuronide beta-glucuronidase (AC_AMN_B_GLY_GLC_GLCAASE)
   Acetyl 4-Aminobenzoylglycine Glucuronide + H2O -> Acetyl 4-Aminobenzoylglycine + D-glucuronate  (cytosol)
   Genes: 941435.3.4785_56.peg or 941435.3.4786_56.peg

34. Glycerone Phosphate Phosphohydrolase (Fostamatinib), periplasmatic (ALKP_R788epp)
   O2 [periplasm] + R788 (Fostamatinib) [periplasm] -> CO2 [periplasm] + H+ [cytosol] + phosphate [cytosol] + R406 [periplasm]

35. 4-Hydroxyalprazolam Glucuronide beta-glucuronidase (ALPZ_4OH_GLC_GLCAASE)
   4-Hydroxyalprazolam Glucuronide + H2O -> 4-Hydroxyalprazolam + D-glucuronate  (cytosol)
   Genes: 941435.3.4785_56.peg or 941435.3.4786_56.peg

36. Alpha-Hydroxyalprazolam Glucuronide beta-glucuronidase (ALPZ_AOH_GLC_GLCAASE)
   Alpha-Hydroxyalprazolam Glucuronide + H2O -> Alpha-Hydroxyalprazolam + D-glucuronate  (cytosol)
   Genes: 941435.3.4785_56.peg or 941435.3.4786_56.peg

37. Desmethylalfentanil Glucuronide (AM14 Glucuronide) beta-glucuronidase (AM14_GLC_GLCAASE)
   Desmethylalfentanil Glucuronide (AM14 Glucuronide) + H2O -> Desmethylalfentanil (AM14) + D-glucuronate + H+  (cytosol)
   Genes: 941435.3.4785_56.peg or 941435.3.4786_56.peg

38. AM1c-glucuronide (cyclosporine) beta-glucuronidase (AM1CGLC_GLCAASE)
   AM1c-glucuronide (cyclosporine) + H2O -> AM1c (cyclosporine) + D-glucuronate  (cytosol)
   Genes: 941435.3.4785_56.peg or 941435.3.4786_56.peg

39. N-(4-Hydroxyphenyl)Propanamide Glucuronide (AM5 Glucuronide) beta-glucuronidase (AM5_GLC_GLCAASE)
   N-(4-Hydroxyphenyl)Propanamide Glucuronide (AM5 Glucuronide) + H2O -> N-(4-Hydroxyphenyl)Propanamide (AM5) + D-glucuronate + H+  (cytosol)
   Genes: 941435.3.4785_56.peg or 941435.3.4786_56.peg

40. Desmethylnoralfentanil Glucuronide (AM6 Glucuronide) beta-glucuronidase (AM6_GLC_GLCAASE)
   Desmethylnoralfentanil Glucuronide (AM6 Glucuronide) + H2O -> Desmethylnoralfentanil (AM6) + D-glucuronate + H+  (cytosol)
   Genes: 941435.3.4785_56.peg or 941435.3.4786_56.peg

41. Carboxylamiodarone Glucuronide (M19) beta-glucuronidase (AMIO_C_GLC_GLCAASE)
   Carboxylamiodarone Glucuronide (M19) + H2O -> Carboxylamiodarone (M12) + D-glucuronate + H+  (cytosol)
   Genes: 941435.3.4785_56.peg or 941435.3.4786_56.peg

42. Amiodarone Glucuronide (M16) beta-glucuronidase (AMIO_GLC_GLCAASE)
   Amiodarone Glucuronide (M16) + H2O -> Amiodarone + D-glucuronate + H+  (cytosol)
   Genes: 941435.3.4785_56.peg or 941435.3.4786_56.peg

43. Amantadine M6 Glucuronide beta-glucuronidase (AMNTD_M6_GLC_GLCAASE)
   Amantadine M6 Glucuronide + H2O -> Oxidation Product Of M3 M6 + D-glucuronate  (cytosol)
   Genes: 941435.3.4785_56.peg or 941435.3.4786_56.peg

44. 4-Aminobenzoylglycine Glucuronide beta-glucuronidase (AMN_B_GLY_GLC_GLCAASE)
   4-Aminobenzoylglycine Glucuronide + H2O -> 4-Aminobenzoylglycine + D-glucuronate  (cytosol)
   Genes: 941435.3.4785_56.peg or 941435.3.4786_56.peg

45. atorvastatin-acyl-glucuronide / G2 beta-glucuronidase (ATVACYLGLUC_GLCAASE)
   atorvastatin-acyl-glucuronide / G2 -> atorvastatin-lactone + D-glucuronate  (cytosol)
   Genes: 941435.3.4785_56.peg or 941435.3.4786_56.peg

46. atorvastatin-ether-glucuronide -G1 beta-glucuronidase (ATVETHGLUC_GLCAASE)
   atorvastatin-ether-glucuronide -G1 + 2 H2O -> atorvastatin-acid + 2 D-glucuronate  (cytosol)
   Genes: 941435.3.4785_56.peg or 941435.3.4786_56.peg

47. atorvastatin-lactone-ether-glucuronide / G3 beta-glucuronidase (ATVLACGLUC_GLCAASE)
   atorvastatin-lactone-ether-glucuronide / G3 + H2O -> atorvastatin-lactone + D-glucuronate  (cytosol)
   Genes: 941435.3.4785_56.peg or 941435.3.4786_56.peg

48. Bis-(P-Hydroxy-Phenyl)-Pyridyl-2-Methane Glucuronide beta-glucuronidase (BHPM_GLC_GLCAASE)
   Bis-(P-Hydroxy-Phenyl)-Pyridyl-2-Methane Glucuronide + H2O -> (Bis-(P-Hydroxyphenyl)-Pyridyl-2-Methane + D-glucuronate + H+  (cytosol)
   Genes: 941435.3.4785_56.peg or 941435.3.4786_56.peg

49. BILR M10 beta-glucuronidase (BILR_M10_GLCAASE)
   BILR M10 + H2O -> BILR 355 + D-glucuronate + H+  (cytosol)
   Genes: 941435.3.4785_56.peg or 941435.3.4786_56.peg

50. BILR M12 beta-glucuronidase (BILR_M12_GLCAASE)
   BILR M12 + H2O -> BILR M7 + D-glucuronate + H+  (cytosol)
   Genes: 941435.3.4785_56.peg or 941435.3.4786_56.peg

51. BILR M15 beta-glucuronidase (BILR_M15_GLCAASE)
   BILR M15 + H2O -> BILR M14 + D-glucuronate + H+  (cytosol)
   Genes: 941435.3.4785_56.peg or 941435.3.4786_56.peg

52. BILR M16 beta-glucuronidase (BILR_M16_GLCAASE)
   BILR M16 + H2O -> BILR 355 + D-glucuronate + H+  (cytosol)
   Genes: 941435.3.4785_56.peg or 941435.3.4786_56.peg

53. Bosentan Glucuronide beta-glucuronidase (BSN_GLC_GLCAASE)
   Bosentan Glucuronide + H2O -> Bosentan + D-glucuronate + H+  (cytosol)
   Genes: 941435.3.4785_56.peg or 941435.3.4786_56.peg

54. Benzoic Acid Glucuronide beta-glucuronidase (BZ_GLC_GLCAASE)
   Benzoic Acid Glucuronide + H2O -> benzoate + D-glucuronate + H+  (cytosol)
   Genes: 941435.3.4785_56.peg or 941435.3.4786_56.peg

55. Chloramphenicol Microbiota nitroreduction, periplasmatic (CAP_NRepp)
   Chloramphenicol [periplasm] + H+ [cytosol] + NADPH [cytosol] <-> H2O [cytosol] + NADP+ [cytosol] + Nitrosochloramphenicol [periplasm]

56. S-carboxy ibuprofen beta-glucuronidase (CARIBUP_S_GLCAASE)
   S-carboxy ibuprofen glucuronide + H2O -> S-carboxy ibuprofen + D-glucuronate + H+  (cytosol)
   Genes: 941435.3.4785_56.peg or 941435.3.4786_56.peg

57. Carbamazepine Glucuronide beta-glucuronidase (CBZ_GLC_GLCAASE)
   Carbamazepine Glucuronide + H2O -> Carbamazepine + D-glucuronate  (cytosol)
   Genes: 941435.3.4785_56.peg or 941435.3.4786_56.peg

58. Cytochrome Cbb3 oxidase (Ubiquinol), periplasmatic (CCOuqpp)
   4 H+ [cytosol] + 0.5 O2 [cytosol] + Ubiquinol-8 [cytosol] -> H2O [cytosol] + 4 H+ [periplasm] + Ubiquinone-8 [cytosol]

59. CD6168 Glucuronide beta-glucuronidase (CD6168_GLC_GLCAASE)
   CD6168 Glucuronide + H2O -> CD6168 + D-glucuronate + 2 H+  (cytosol)
   Genes: 941435.3.4785_56.peg or 941435.3.4786_56.peg

60. Chloramphenicol 3-Glucuronide beta-glucuronidase (CHLPHNCL_GLC_GLCAASE)
   Chloramphenicol 3-Glucuronide + H2O -> Chloramphenicol + D-glucuronate  (cytosol)
   Genes: 941435.3.4785_56.peg or 941435.3.4786_56.peg

61. Carboxycelecoxib Glucuronide beta-glucuronidase (CLCXB_C_GLC_GLCAASE)
   Carboxycelecoxib Glucuronide + H2O -> Carboxycelecoxib + D-glucuronate + H+  (cytosol)
   Genes: 941435.3.4785_56.peg or 941435.3.4786_56.peg

62. Celecoxib Glucuronide beta-glucuronidase (CLCXB_GLC_GLCAASE)
   Celecoxib Glucuronide + H2O -> Celecoxib + D-glucuronate  (cytosol)
   Genes: 941435.3.4785_56.peg or 941435.3.4786_56.peg

63. Clopidogrel Acyl-Beta-D-Glucuronide beta-glucuronidase (CLOBI_GLC_GLCAASE)
   Clopidogrel Acyl-Beta-D-Glucuronide + H2O -> Clopidogrel Carboxylic Acid + D-glucuronate  (cytosol)
   Genes: 941435.3.4785_56.peg or 941435.3.4786_56.peg

64. cerivastatin-M1-glucuronide beta-glucuronidase (CVM1GLUC_GLCAASE)
   cerivastatin-M1-glucuronide + H2O -> cerivastatin-M1 + D-glucuronate  (cytosol)
   Genes: 941435.3.4785_56.peg or 941435.3.4786_56.peg

65. cerivastatin-M23-glucuronide beta-glucuronidase (CVM23GLUC_GLCAASE)
   cerivastatin-M23-glucuronide + H2O -> cerivastatin-M23 + D-glucuronate  (cytosol)
   Genes: 941435.3.4785_56.peg or 941435.3.4786_56.peg

66. Clonazepam Microbiota nitroreduction, periplasmatic (CZP_NRepp)
   Clonazepam [periplasm] + 3 H+ [cytosol] + 3 NADPH [cytosol] <-> 7-Aminoclonazepam [periplasm] + 2 H2O [cytosol] + 3 NADP+ [cytosol]

67. Deaminated Amiodarone Glucuronide (M14) beta-glucuronidase (DAA_GLC_GLCAASE)
   Deaminated Amiodarone Glucuronide (M14) + H2O -> Deaminated Amiodarone (M5) + D-glucuronate  (cytosol)
   Genes: 941435.3.4785_56.peg or 941435.3.4786_56.peg

68. Diclofenac Acyl Glucuronide beta-glucuronidase (DCF_GLC_GLCAASE)
   Diclofenac Acyl Glucuronide + H2O -> Diclofenac + D-glucuronate + H+  (cytosol)
   Genes: 941435.3.4785_56.peg or 941435.3.4786_56.peg

69. Di-N-Desethylamiodarone Glucuronide Conjugate (DDEA_Glc) beta-glucuronidase (DDEA_GLC_GLCAASE)
   Di-N-Desethylamiodarone Glucuronide Conjugate (DDEA_Glc) + H2O -> Di-N-Desethylamiodarone (DDEA) + D-glucuronate  (cytosol)
   Genes: 941435.3.4785_56.peg or 941435.3.4786_56.peg

70. Desmethylastemozole Glucuronide beta-glucuronidase (DES_ASTZL_GLC_GLCAASE)
   Desmethylastemozole Glucuronide + H2O -> Desmethylastemizole + D-glucuronate  (cytosol)
   Genes: 941435.3.4785_56.peg or 941435.3.4786_56.peg

71. Digoxin 16-Glucuronide beta-glucuronidase (DIGOXIN_GLC_GLCAASE)
   Digoxin 16-Glucuronide + H2O -> Digoxin + D-glucuronate + H+  (cytosol)
   Genes: 941435.3.4785_56.peg or 941435.3.4786_56.peg

72. Deleobuvir Glucuronide beta-glucuronidase (DLB_GLC_GLCAASE)
   Deleobuvir Glucuronide + H2O -> Deleobuvir + D-glucuronate + 2 H+  (cytosol)
   Genes: 941435.3.4785_56.peg or 941435.3.4786_56.peg

73. Donepezil Metabolite M11 beta-glucuronidase (DNPZ_M11_GLCAASE)
   Donepezil Metabolite M11 + H2O -> 6-O-Desmethyldonepezil + D-glucuronate  (cytosol)
   Genes: 941435.3.4785_56.peg or 941435.3.4786_56.peg

74. Donepezil Metabolite M12 beta-glucuronidase (DNPZ_M12_GLCAASE)
   Donepezil Metabolite M12 + H2O -> 5-O-Desmethyl Donepezil + D-glucuronate  (cytosol)
   Genes: 941435.3.4785_56.peg or 941435.3.4786_56.peg

75. Donepezil Metabolite M13 beta-glucuronidase (DNPZ_M13_GLCAASE)
   Donepezil Metabolite M13 + H2O -> Donepezil Metabolite M9 + D-glucuronate  (cytosol)
   Genes: 941435.3.4785_56.peg or 941435.3.4786_56.peg

76. Donepezil Metabolite M14 beta-glucuronidase (DNPZ_M14_GLCAASE)
   Donepezil Metabolite M14 + H2O -> Donepezil Metabolite M9 + D-glucuronate  (cytosol)
   Genes: 941435.3.4785_56.peg or 941435.3.4786_56.peg

77. Etravarine Dihydroxylated Glucuronide beta-glucuronidase (DOH_ETR_GLC_GLCAASE)
   Etravarine Dihydroxylated Glucuronide + H2O -> Etravarine Dihydroxylated (M4, M5, M6) + D-glucuronate + H+  (cytosol)
   Genes: 941435.3.4785_56.peg or 941435.3.4786_56.peg

78. Dihydroxyvoriconazole Glucuronide beta-glucuronidase (DOH_VCZ_GLC_GLCAASE)
   Dihydroxyvoriconazole Glucuronide + H2O -> Dihydroxyvoriconazole + D-glucuronate + H+  (cytosol)
   Genes: 941435.3.4785_56.peg or 941435.3.4786_56.peg

79. Dextrorphan O-Glucuronide beta-glucuronidase (DXO_GLC_GLCAASE)
   Dextrorphan O-Glucuronide + H2O -> Dextrorphan + D-glucuronate + H+  (cytosol)
   Genes: 941435.3.4785_56.peg or 941435.3.4786_56.peg

80. Efavirenz Glucuronide beta-glucuronidase (EFV_GLC_GLCAASE)
   Efavirenz Glucuronide + H2O -> Efavirenz + D-glucuronate + H+  (cytosol)
   Genes: 941435.3.4785_56.peg or 941435.3.4786_56.peg

81. Eltrombopag Glucuronide (M2) beta-glucuronidase (ELTR_GLC_GLCAASE)
   Eltrombopag Glucuronide (M2) + H2O -> Eltrombopag + D-glucuronate + H+  (cytosol)
   Genes: 941435.3.4785_56.peg or 941435.3.4786_56.peg

82. Eltrombopag M4 (Glucuronide Conjugate) beta-glucuronidase (ELTR_M4_GLCAASE)
   Eltrombopag M4 (Glucuronide Conjugate) + H2O -> D-glucuronate + H+ + Sb_Y (Intermediate Of M4)  (cytosol)
   Genes: 941435.3.4785_56.peg or 941435.3.4786_56.peg

83. Estradiol-17-glucuronide beta-glucuronidase (ESTRADIOLGLC_GLCAASE)
   17beta-estradiol 3-glucosiduronic acid + H2O -> Estradiol c + D-glucuronate + H+  (cytosol)
   Genes: 941435.3.4785_56.peg or 941435.3.4786_56.peg

84. Estriol-16-glucuronide beta-glucuronidase (ESTRIOLGLC_GLCAASE)
   16-Glucuronide-estriol + H2O -> Estriol c + D-glucuronate + H+  (cytosol)
   Genes: 941435.3.4785_56.peg or 941435.3.4786_56.peg

85. Estrone-3-glucuronide beta-glucuronidase (ESTRONEGLC_GLCAASE)
   estrone 3-glucosiduronic acid + H2O -> Estrone cytosol + D-glucuronate + H+  (cytosol)
   Genes: 941435.3.4785_56.peg or 941435.3.4786_56.peg

86. Ezetimibe Glucuronide beta-glucuronidase (EZTMB_GLC_GLCAASE)
   Ezetimibe Glucuronide + H2O -> Ezetimibe + D-glucuronate  (cytosol)
   Genes: 941435.3.4785_56.peg or 941435.3.4786_56.peg

87. Cytosine Deaminase (5-Fluorocytosine) (FCSND)
   5-Fluorocytosine + H2O + H+ -> 5-Fluorouracil + Ammonium  (cytosol)
   Genes: 941435.3.817.peg

88. Cytosine Deaminase (5-Fluorocytosine), periplasmatic (FCSNDepp)
   5-Fluorocytosine + H2O + H+ -> 5-Fluorouracil + Ammonium  (periplasm)

89. fluvstatin-glucuronide beta-glucuronidase (FVSGLUC_GLCAASE)
   fluvstatin-glucuronide + H2O -> fluvastatin + D-glucuronate  (cytosol)
   Genes: 941435.3.4785_56.peg or 941435.3.4786_56.peg

90. des-isopropyl-dihydro-fluvastatin-tetranor-glucuronide beta-glucuronidase (FVSTETGLU_GLCAASE)
   des-isopropyl-dihydro-fluvastatin-tetranor-glucuronide + H2O -> des-isopropyl-dihydro-fluvastatin-tetranor + D-glucuronate  (cytosol)
   Genes: 941435.3.4785_56.peg or 941435.3.4786_56.peg

91. Galantamine Glucuronide beta-glucuronidase (GLTMN_GLC_GLCAASE)
   Galantamine Glucuronide + H2O -> D-glucuronate + Galantamine  (cytosol)
   Genes: 941435.3.4785_56.peg or 941435.3.4786_56.peg

92. Gemfibrozil 1-O-Beta-Glucuronide beta-glucuronidase (GMFL_GLC_GLCAASE)
   Gemfibrozil 1-O-Beta-Glucuronide + H2O -> D-glucuronate + Gemfibrozil + H+  (cytosol)
   Genes: 941435.3.4785_56.peg or 941435.3.4786_56.peg

93. M3 Glucuronide beta-glucuronidase (GMFL_MIII_GLC_GLCAASE)
   M3 Glucuronide + H2O -> D-glucuronate + Gemfibrozil M3 (Benzoic Acid Metabolite) + H+  (cytosol)
   Genes: 941435.3.4785_56.peg or 941435.3.4786_56.peg